diacylglycerol and triacylglycerol biosynthesis in Limosilactobacillus reuteri
Subsystem of I49 (AGStecher/OMM12-Resource), a genome-scale metabolic model of Limosilactobacillus reuteri. It holds 17 reactions.

1. Acyl-CoA:2-acyl-sn-glycerol-3-phosphate O-acyltransferase, EC 2.3.1.51
   Acyl-CoA + 2-Acyl-sn-glycerol 3-phosphate => H+ + CoA + 1,2-diacyl-sn-glycerol 3-phosphate  (cytosol)

2. 1-tetradecanoyl-sn-glycerol 3-phosphate O-acyltransferase (n-C12:0), EC 2.3.1.51
   H+ + Dodecanoyl-ACP + 1-dodecanoyl-sn-glycerol 3-phosphate => ACP + 1,2-didodecanoyl-sn-glycerol 3-phosphate  (cytosol)

3. 1-tetradecanoyl-sn-glycerol 3-phosphate O-acyltransferase (n-C14:0), EC 2.3.1.51
   H+ + Myristoyl-ACP + 1-tetradecanoyl-sn-glycerol 3-phosphate <=> ACP + 1,2-ditetradecanoyl-sn-glycerol 3-phosphate  (cytosol)

4. 1-tetradec-7-enoyl-sn-glycerol 3-phosphate O-acyltransferase (n-C14:1), EC 2.3.1.51
   Tetradecenoyl-ACP + 1-tetradec-7-enoyl-sn-glycerol 3-phosphate => ACP + 1,2-ditetradec-7-enoyl-sn-glycerol 3-phosphate  (cytosol)

5. 1-hexadecanoyl-sn-glycerol 3-phosphate O-acyltransferase (n-C16:0), EC 2.3.1.51
   Palmitoyl-ACP + 1-hexadecanoyl-sn-glycerol 3-phosphate => ACP + 1,2-dihexadecanoyl-sn-glycerol 3-phosphate  (cytosol)

6. 1-hexadec-7-enoyl-sn-glycerol 3-phosphate O-acyltransferase (n-C16:1), EC 2.3.1.51
   Hexadecenoyl-ACP + 1-hexadec-9-enoyl-sn-glycerol 3-phosphate => ACP + 1,2-dihexadec-9-enoyl-sn-glycerol 3-phosphate  (cytosol)

7. 1-octadecanoyl-sn-glycerol 3-phosphate O-acyltransferase (n-C18:0), EC 2.3.1.51
   H+ + Octadecanoyl-ACP + 1-octadecanoyl-sn-glycerol 3-phosphate => ACP + 1,2-dioctadecanoyl-sn-glycerol 3-phosphate  (cytosol)

8. 1-octadec-7-enoyl-sn-glycerol 3-phosphate O-acyltransferase (n-C18:1), EC 2.3.1.51
   Octadecenoyl-ACP + 1-octadec-11-enoyl-sn-glycerol 3-phosphate => ACP + 1,2-dioctadec-11-enoyl-sn-glycerol 3-phosphate  (cytosol)

9. palmitoyl-1-acylglycerol-3-phosphate O-acyltransferase, EC 2.3.1.51
   Palmitoyl-CoA + 1-hexadecanoyl-sn-glycerol 3-phosphate => CoA + 1,2-dihexadecanoyl-sn-glycerol 3-phosphate  (cytosol)

10. myristoyl-1-acylglycerol-3-phosphate O-acyltransferase, EC 2.3.1.51
   H+ + Myristoyl-CoA + 1-tetradecanoyl-sn-glycerol 3-phosphate => CoA + 1,2-ditetradecanoyl-sn-glycerol 3-phosphate  (cytosol)

11. stearoyl-1-acylglycerol-3-phosphate O-acyltransferase, EC 2.3.1.51
   H+ + 1-octadecanoyl-sn-glycerol 3-phosphate + strcoa => CoA + 1,2-dioctadecanoyl-sn-glycerol 3-phosphate  (cytosol)

12. isoheptadecanoyl-1-acylglycerol-3-phosphate O-acyltransferase, EC 2.3.1.51
   fa11coa + 1-isoheptadecanoyl-sn-glycerol 3-phosphate => H+ + CoA + 1,2-diisoheptadecanoyl-sn-glycerol 3-phosphate  (cytosol)

13. anteisoheptadecanoyl-1-acylglycerol-3-phosphate O-acyltransferase, EC 2.3.1.51
   fa12coa + 1-anteisoheptadecanoyl-sn-glycerol 3-phosphate => H+ + CoA + 1,2-dianteisoheptadecanoyl-sn-glycerol 3-phosphate  (cytosol)

14. isotetradecanoyl-1-acylglycerol-3-phosphate O-acyltransferase, EC 2.3.1.51
   fa1coa + 1-isotetradecanoyl-sn-glycerol 3-phosphate => H+ + CoA + 1,2-diisotetradecanoyl-sn-glycerol 3-phosphate  (cytosol)

15. isopentadecanoyl-1-acylglycerol-3-phosphate O-acyltransferase, EC 2.3.1.51
   fa3coa + 1-isopentadecanoyl-sn-glycerol 3-phosphate => H+ + CoA + 1,2-diisopentadecanoyl-sn-glycerol 3-phosphate  (cytosol)

16. anteisopentadecanoyl-1-acylglycerol-3-phosphate O-acyltransferase, EC 2.3.1.51
   fa4coa + 1-anteisopentadecanoyl-sn-glycerol 3-phosphate => H+ + CoA + 1,2-dianteisopentadecanoyl-sn-glycerol 3-phosphate  (cytosol)

17. isohexadecanoyl-1-acylglycerol-3-phosphate O-acyltransferase, EC 2.3.1.51
   fa6coa + 1-isohexadecanoyl-sn-glycerol 3-phosphate => H+ + CoA + 1,2-diisohexadecanoyl-sn-glycerol 3-phosphate  (cytosol)